One subsystem of Lactobacillus delbrueckii subsp. bulgaricus CNCM I-1519 (Tjmoutinho/Lactobacillus), a genome-scale metabolic model of Lactobacillus delbrueckii subsp. bulgaricus: 4 reactions and 7 genes.
The model file names no subsystems; reactions are grouped by the subsystem or pathway that their identifiers have in BiGG, VMH, KEGG or MetaCyc, so a group may be only a fragment of its pathway.

1. ATP:thiamine diphosphotransferase, EC 2.7.6.2
   ATP + Thiamin <=> AMP + TPP + H+  (cytosol)
   Genes: 1042400_._3_._peg_._280

2. ATP:thiamin-phosphate phosphotransferase, EC 2.7.4.16
   ATP + H+ + Thiamine phosphate <=> ADP + TPP  (cytosol)
   Genes: 1042400_._3_._peg_._48

3. Thiamin hydrolase, EC 3.5.99.2
   H2O + Thiamin => H+ + Toxopyrimidine + 4-Methyl-5--2-hydroxyethyl-thiazole  (cytosol)
   Genes: 1042400_._3_._peg_._972

4. 1-Deoxy-D-xylulose-5-phosphate pyruvate-lyase (carboxylating), EC 2.2.1.7
   Pyruvate + H+ + Glyceraldehyde3-phosphate => CO2 + 1-deoxy-D-xylulose5-phosphate  (cytosol)
   Genes: 1042400_._3_._peg_._1297 or 1042400_._3_._peg_._1298 or 1042400_._3_._peg_._1299 or 1042400_._3_._peg_._1300

Subsystem: Thiamine metabolism